SRR9205751.asm1 (Gibbons-Lab/2021_microbiome_course_data): Glycine and Serine Metabolism
Organism: an organism or community that the file does not name
14 reactions and 19 genes.
The model file names no subsystems; reactions are grouped by the subsystem or pathway that their identifiers have in BiGG, VMH, KEGG or MetaCyc, so a group may be only a fragment of its pathway.

- (S)-2-Hydroxyglutarate + NAD+ ⇌ 2-Oxoglutarate + H+ + NADH in the cytosol. (S)-alpha-hydroxyglutarate dehydrogenase (EC 1.1.1.272, 1.1.1.399), encoded by k141_100_37.
- NADP+ + D-Serine ⇌ 2-Aminomalonate semialdehyde + H+ + NADPH in the cytosol. D-serine dehydrogenase, encoded by k141_28_69.
- NADP+ + L-Serine ⇌ 2-Aminomalonate semialdehyde + H+ + NADPH in the cytosol. L-serine dehydrogenase (EC 1.1.1.276), encoded by k141_28_69.
- ATP + (R)-Glycerate → D-Glycerate 2-phosphate + ADP + H+ in the cytosol. Glycerate kinase (EC 2.7.1.165, 2.7.1.31), encoded by k141_6_315.
- L-Aspartate 4-semialdehyde + H+ + NADH → L-Homoserine + NAD+ in the cytosol. Homoserine dehydrogenase  NADH   irreversible (EC 1.1.1.3), encoded by k141_93_6.
- 3-Phospho-D-glycerate + NAD+ → 3-Phosphohydroxypyruvate + H+ + NADH in the cytosol. Phosphoglycerate dehydrogenase (EC 1.1.1.95), encoded by k141_100_37 or k141_100_91 or k141_110_13 or k141_6_3 or (k141_100_37 and k141_110_13).
- 3-Phosphohydroxypyruvate + L-Glutamate → 2-Oxoglutarate + O-Phospho-L-serine in the cytosol. Phosphoserine transaminase (EC 2.6.1.52), encoded by k141_100_90 or k141_35_24.
- H2O + O-Phospho-L-serine → Phosphate + L-Serine in the cytosol. Phosphoserine phosphatase (L-serine) (EC 3.1.3.3), encoded by k141_103_116.
- L-Serine + 5,6,7,8-Tetrahydrofolate ⇌ Glycine + H2O + 5,10-Methylenetetrahydrofolate in the cytosol. Glycine hydroxymethyltransferase, reversible (EC 2.1.2.1), encoded by k141_88_346.
- Acetyl-CoA + Glycine ⇌ L-2-Amino-3-oxobutanoate + CoA in the cytosol. Glycine C-acetyltransferase (EC 2.3.1.29, 2.3.1.37), encoded by k141_30_15.
- L-Serine → Ammonium + Pyruvate in the cytosol. L-serine deaminase (EC 4.3.1.15, 4.3.1.17, 4.3.1.19), encoded by k141_59_4 or k141_60_19.
- H2O + O2 + Sarcosine → Formaldehyde + Glycine + Hydrogen peroxide in the cytosol. Sarcosine oxidase (EC 1.5.3.1), encoded by k141_66_22.
- D-Serine → Ammonium + Pyruvate in the cytosol. D-serine deaminase (EC 4.3.1.18), encoded by k141_60_19.
- NAD+ + L-Threonine → L-2-Amino-3-oxobutanoate + H+ + NADH in the cytosol. L-threonine dehydrogenase (EC 1.1.1.103), encoded by k141_30_14 or k141_31_92 or k141_38_281 or k141_38_99.

Genes: k141_100_37, k141_28_69, k141_88_346, k141_30_15, k141_6_315, k141_93_6, k141_100_91, k141_110_13, k141_6_3, k141_100_90, k141_35_24, k141_103_116, k141_66_22, k141_60_19, k141_59_4, k141_30_14, k141_31_92, k141_38_281, k141_38_99